Steroid metabolism in Klebsiella pneumoniae subsp pneumoniae LZ
Subsystem of AGORA2 Klebsiella pneumoniae subsp pneumoniae LZ, a genome-scale metabolic model of Klebsiella pneumoniae subsp pneumoniae LZ, version 2.01. It holds 6 reactions and 12 genes.
Reactions are grouped by the subsystem they have in other AGORA2 strains.

- Acetyl-CoA + cortisol ⇌ CoA + Hydrocortisone acetate in the cytoplasm. Acetyl-CoA:cortisol O-acetyltransferase, encoded by WP_002922426.1.
- 5alpha-Cholestan-3-one + NADP+ ⇌ 4-Cholesten-3-one + H+ + NADPH in the cytoplasm. 5alpha-cholestan-3-one:NADP+ delta7-oxidoreductase, encoded by WP_016946753.1.
- 25(S)-trihydroxycoprostanoyl-CoA + NAD+ ⇌ 3a,7a-Dihydroxy-5b-24-oxocholestanoyl-CoA + H+ + NADH in the cytoplasm. 3alpha,7alpha,24-trihydroxy-5beta-cholestanoyl-CoA oxidoreductase (NAD), encoded by WP_071526697.1 or Y1W_RS0113360 or Y1W_RS0106320 or Y1W_RS0118270.
- H2O + cholesterol ester ⇌ R total 2 position + cholesterol + H+ in the cytoplasm. cholesterol ester acylhydrolase, encoded by Y1W_RS0111355 or WP_050546069.1 or WP_016947608.1.
- 11-deoxycorticosterone ⇌ 20-Hydroxy-3-oxopregn-4-en-21-al in the cytoplasm. 11-Deoxycorticosterone ketol-isomerase, encoded by WP_002915510.1 or Y1W_RS0125320.
- 3beta-hydroxyandrost-5-en-17-one 3-sulfate(1-) + H2O → 3beta-hydroxyandrost-5-en-17-one + H+ + sulfate in the cytoplasm. Steryl-Sulfatase (EC 3.1.6.2), encoded by Y1W_RS0119885. KEGG R03404; MetaNetX MNXR104605.

Genes: WP_002922426.1, WP_016946753.1, WP_071526697.1, Y1W_RS0113360, Y1W_RS0106320, Y1W_RS0118270, Y1W_RS0111355, WP_050546069.1, WP_016947608.1, WP_002915510.1, Y1W_RS0125320, Y1W_RS0119885